blankName (QuantitativeBiology/ai-hackathon-humangem): Carnitine shuttle (peroxisomal)
Organism: Homo sapiens
8 reactions and 7 genes.

1. MAR03027
   L-carnitine [cytosol] + malonyl-carnitine [peroxisome] <=> L-carnitine [peroxisome] + malonyl-carnitine [cytosol]
   Evidence: PMID 14598172, 18406340, 6361812, 8132483, 1735445, 1988962, 2351134, 2355017, 7892212
   MetaNetX MNXR105420

2. palmitoyl-CoA:L-carnitine O-palmitoyltransferase, EC 2.3.1.21
   CoA + malonyl-carnitine <=> L-carnitine + malonyl-CoA  (peroxisome)
   Genes: CPT1A or CPT1C or CPT1B
   Evidence: PMID 1735445, 1988962, 2355017, 6361812, 7892212
   Rhea 12661; KEGG R01923; MetaNetX MNXR105343, MNXR107232

3. MAR03029
   L-carnitine [cytosol] + O-acetylcarnitine [peroxisome] <=> L-carnitine [peroxisome] + O-acetylcarnitine [cytosol]
   Genes: CRAT
   Evidence: PMID 14598172, 1735445, 18406340, 1988962, 2351134, 2355017, 6361812, 7892212, 8132483
   MetaNetX MNXR96898

4. Acetyl-CoA:carnitine O-acetyltransferase, EC 2.3.1.7
   CoA + O-acetylcarnitine <=> acetyl-CoA + L-carnitine  (peroxisome)
   Genes: CRAT
   Evidence: PMID 2351134, 12562770, 14598172, 2351134, 6361812, 8132483
   Rhea 21136; KEGG R02396; MetaNetX MNXR96926

5. MAR03033
   L-carnitine [cytosol] + L-octanoylcarnitine [peroxisome] <=> L-carnitine [peroxisome] + L-octanoylcarnitine [cytosol]
   Genes: SLC25A20 or SLC25A29
   Evidence: PMID 14598172, 18406340, 6361812, 8132483, 1735445, 1988962, 2351134, 2355017, 7892212
   MetaNetX MNXR105416

6. Octanoyl-CoA:L-carnitine O-octanoyltransferase, EC 2.3.1.137
   CoA + L-octanoylcarnitine <=> L-carnitine + octanoyl-CoA  (peroxisome)
   Genes: CROT
   Evidence: PMID 1735445, 1988962, 2355017, 6361812, 7892212
   Rhea 17177; KEGG R03779; MetaNetX MNXR108416, MNXR96425

7. MAR03035
   L-carnitine [cytosol] + O-propanoylcarnitine [peroxisome] <=> L-carnitine [peroxisome] + O-propanoylcarnitine [cytosol]
   Genes: SLC25A20 or SLC25A29
   MetaNetX MNXR96897

8. MAR03037, EC 2.3.1.137
   CoA + O-propanoylcarnitine <=> L-carnitine + propanoyl-CoA  (peroxisome)
   Genes: CRAT
   Evidence: PMID 2351134, 12562770
   MetaNetX MNXR124918